Path2Models BMID000000142657: Lipoic acid metabolism
Organism: Ehrlichia ruminantium (strain Welgevonden)
4 reactions and 2 genes.
The model assigns no subsystems; reactions are grouped by the KEGG pathway of their KEGG reaction, so a group may be only a fragment of its pathway. Arrows are two-way because the pipeline did not curate directions.

1. protein N6-(octanoyl)lysine:sulfur sulfurtransferase, EC 2.8.1.8
   2 5'-deoxyadenosine + 2 L-methionine zwitterion + a [lipoyl-carrier protein] N6-lipoyl-L-lysine <-> 2 S-adenosyl-L-methionine + Protein N6-(octanoyl)lysine + 2 a sulfur acceptor  (intracellular)
   Genes: ERWE_CDS_05550
   KEGG R07767

2. octanoyl-[acp]:protein N6-octanoyltransferase, EC 2.3.1.181
   apoprotein + octanoyl-[acyl-carrier protein] <-> Protein N6-(octanoyl)lysine + holo-[acyl-carrier protein]  (intracellular)
   Genes: ERWE_CDS_06670
   KEGG R07766

3. lipoyl-[acp]:protein N6-lipoyltransferase, EC 2.3.1.181
   holo-[acyl-carrier protein] + a [lipoyl-carrier protein] N6-lipoyl-L-lysine <-> Lipoyl-[acp] + apoprotein  (intracellular)
   Genes: ERWE_CDS_06670
   KEGG R07769

4. octanoyl-[acp]:sulfur sulfurtransferase, EC 2.8.1.8
   2 5'-deoxyadenosine + 2 L-methionine zwitterion + Lipoyl-[acp] <-> 2 S-adenosyl-L-methionine + 2 a sulfur acceptor + octanoyl-[acyl-carrier protein]  (intracellular)
   Genes: ERWE_CDS_05550
   KEGG R07768

Genes: ERWE_CDS_05550, ERWE_CDS_06670